AGORA2 Escherichia coli APEC O78: Glycerophospholipid metabolism (part 1 of 2)
Organism: Escherichia coli APEC O78
203 reactions and 70 genes.

- 1-Alkenyl-2-acylglycerol + CDPcholine <=> Choline plasmalogen + CMP + H+ in the cytosol. CDPcholine:1-alkenyl-2-acylglycerol cholinephosphotransferase, encoded by WP_001297350.1.
- 1-alkyl-sn-glycerol 3-phosphate(1-) + Acetyl-CoA + H+ <=> 2-Acetyl-1-alkyl-sn-glycero-3-phosphate + CoA in the cytosol. Acetyl-CoA:1-alkyl-sn-glycero-3-phosphate 2-O-acetyltransferase, encoded by APECO78_RS13050 or WP_000989414.1.
- 14-methyl-hexa-decanoyl-ACP + CoA <=> acyl carrier protein + fa12coa,Anteiso-C17:0 CoA Anteisoheptadecanoyl-CoA in the cytosol. 14-methyl-hexa-decanoyl-ACP[acyl-carrier-protein] transferase (EC 2.3.1.180), encoded by APECO78_RS09820.
- 2-methylbutanoyl-CoA(4-) + acyl carrier protein <=> 2-methylbutanoyl-ACP,2-methylbutyryl-ACP + CoA in the cytosol. 2-methylbutanoyl-CoA[acyl-carrier-protein] transferase (EC 2.3.1.180), encoded by APECO78_RS09820.
- 12-methyl-tetra-decanoyl-ACP + CoA <=> acyl carrier protein + fa4coa,Anteiso-C15:0 CoA Anteisopentadecanoyl-CoA in the cytosol. 12-methyl-tetra-decanoyl-ACP[acyl-carrier-protein] transferase (EC 2.3.1.180), encoded by APECO78_RS09820.
- acyl carrier protein + isobutyryl-CoA(4-) <=> 2-methylpropionyl-ACP,isobutyryl-ACP + CoA in the cytosol. 2-methylpropionyl-CoA[acyl-carrier-protein] transferase (EC 2.3.1.180), encoded by APECO78_RS09820.
- 14-methyl-pentadecanoyl-ACP + CoA <=> acyl carrier protein + fa6coa,Iso-C16:0 CoA Isohexadecanoyl-CoA in the cytosol. 14-methyl-pentadecanoyl-ACP[acyl-carrier-protein] transferase (EC 2.3.1.180), encoded by APECO78_RS09820.
- 15-methyl-hexa-decanoyl-ACP + CoA <=> acyl carrier protein + fa11coa, Iso-C17:0 CoA Isoheptadecanoyl-CoA in the cytosol. 15-methyl-hexa-decanoyl-ACP[acyl-carrier-protein] transferase (EC 2.3.1.180), encoded by APECO78_RS09820.
- 13-methyl-tetra-decanoyl-ACP + CoA <=> acyl carrier protein + fa3coa,Iso-C15:0 CoA Isopentadecanoyl-CoA in the cytosol. 13-methyl-tetra-decanoyl-ACP[acyl-carrier-protein] transferase (EC 2.3.1.180), encoded by APECO78_RS09820.
- 12-methyl-tridecanoyl-ACP + CoA <=> acyl carrier protein + fa1coa,Iso-C14:0 CoA Isotetradecanoyl-CoA in the cytosol. 12-methyl-tridecanoyl-ACP[acyl-carrier-protein] transferase (EC 2.3.1.180), encoded by APECO78_RS09820.
- acyl carrier protein + Isovaleryl-CoA <=> 3-methylbutanoyl-ACP,isovaleryl-ACP + CoA in the cytosol. 3-methylbutanoyl-CoA[acyl-carrier-protein] transferase (EC 2.3.1.180), encoded by APECO78_RS09820.
- CoA + Palmitoyl-ACP (n-C16:0ACP) <=> acyl carrier protein + Palmitoyl-CoA (n-C16:0CoA) in the cytosol. hexadecanoyl-ACP[acyl-carrier-protein] transferase (EC 2.3.1.180), encoded by APECO78_RS09820.
- CoA + Octadecanoyl-ACP (n-C18:0ACP) <=> acyl carrier protein + Stearoyl-CoA (n-C18:0CoA) in the cytosol. stearyl-ACP[acyl-carrier-protein] transferase (EC 2.3.1.180), encoded by APECO78_RS09820.
- CoA + Myristoyl-ACP (n-C14:0ACP) <=> acyl carrier protein + Tetradecanoyl-CoA (n-C14:0CoA) in the cytosol. tetradecanoyl-ACP[acyl-carrier-protein] transferase (EC 2.3.1.180), encoded by APECO78_RS09820.
- 1-tetradecanoyl-sn-glycerol 3-phosphate + Tetradecanoyl-CoA (n-C14:0CoA) => CoA + 1,2-ditetradecanoyl-sn-glycerol 3-phosphate in the cytosol. myristoyl-1-acylglycerol-3-phosphate O-acyltransferase (EC 2.3.1.51), encoded by WP_000965712.1 or APECO78_RS19645.
- CTP + H+ + 1,2-ditetradecanoyl-sn-glycerol 3-phosphate => CDP-1,2-ditetradecanoylglycerol + Diphosphate in the cytosol. CDP-diacylglycerol synthetase (n-C14:0) (EC 2.7.7.41), encoded by APECO78_RS04455 or WP_000922446.1 or APECO78_RS11220.
- CDP-1,2-ditetradecanoylglycerol + H2O => CMP + 2 H+ + 1,2-ditetradecanoyl-sn-glycerol 3-phosphate in the cytosol. CDP-Diacylglycerol pyrophostatase (n-C14:0) (EC 3.6.1.26), encoded by APECO78_RS00345.
- CDP-1,2-ditetradecanoylglycerol + Glycerol 3-phosphate => CMP + H+ + Phosphatidylglycerophosphate (ditetradecanoyl, n-C14:0) in the cytosol. Phosphatidylglycerol synthase (n-C14:0) (EC 2.7.8.5), encoded by APECO78_RS13875 or APECO78_RS11215 or WP_001160187.1.
- H2O + Phosphatidylglycerophosphate (ditetradecanoyl, n-C14:0) => Phosphatidylglycerol (ditetradecanoyl, n-C14:0) + phosphate in the cytosol. phosphatidylglycerol phosphate phosphatase (n-C14:0) (EC 3.1.3.27), encoded by (WP_000154044.1 or APECO78_RS05805) or (WP_001256538.1 or APECO78_RS10705).
- 2 Phosphatidylglycerol (ditetradecanoyl, n-C14:0) <=> cardiolipin (tetratetradecanoyl, n-C14:0) + Glycerol in the cytosol. myristoyl-cardiolipin synthase (EC 2.7.8.-), encoded by APECO78_RS07935 or APECO78_RS10535.
- 2 Phosphatidylglycerol (dihexadecanoyl, n-C16:0) <=> cardiolipin (tetrahexadecanoyl, n-C16:0) + Glycerol in the cytosol. palmitoyl-cardiolipin synthase (EC 2.7.8.-), encoded by APECO78_RS07935 or APECO78_RS10535.
- 2 Phosphatidylglycerol (dioctadecanoyl, n-C18:0) <=> cardiolipin (tetraoctadecanoyl, n-C18:0) + Glycerol in the cytosol. stearoyl-cardiolipin synthase (EC 2.7.8.-), encoded by APECO78_RS10535 or APECO78_RS07935.
- 2 Phosphatidylglycerol (12-methyl-tetradecanoyl, anteiso-C15) <=> cardiolipin (12-methyl-tetradecanoyl, anteiso-C15) + Glycerol in the cytosol. anteisopentadecanoyl-cardiolipin synthase (EC 2.7.8.-), encoded by APECO78_RS07935 or APECO78_RS10535.
- 2 Phosphatidylglycerol (14-methyl-hexadecanoyl, anteiso-C17) <=> cardiolipin (14-methyl-hexadecanoyl, anteiso-C17) + Glycerol in the cytosol. anteisoheptadecanoyl-cardiolipin synthase (EC 2.7.8.-), encoded by APECO78_RS07935 or APECO78_RS10535.
- 2 Phosphatidylglycerol (12-methyltridecanoyl, iso-C14) <=> cardiolipin (12-methyl-tridecanoyl, iso-C14) + Glycerol in the cytosol. isotetradecanoyl-cardiolipin synthase (EC 2.7.8.-), encoded by APECO78_RS10535 or APECO78_RS07935.
- 2 Phosphatidylglycerol (13-methyltetradecanoyl, iso-C15) <=> cardiolipin (13-methyl-tetradecanoyl, iso-C15) + Glycerol in the cytosol. isopentadecanoyl-cardiolipin synthase (EC 2.7.8.-), encoded by APECO78_RS10535 or APECO78_RS07935.
- 2 Phosphatidylglycerol (14-methylpentadecanoyl, iso-C16) <=> cardiolipin (14-methyl-pentadecanoyl, iso-C16) + Glycerol in the cytosol. isohexadecanoyl-cardiolipin synthase (EC 2.7.8.-), encoded by APECO78_RS10535 or APECO78_RS07935.
- 2 Phosphatidylglycerol (15-methyl-hexadecanoyl, iso-C17) <=> cardiolipin (15-methyl-hexadecanoyl, iso-C17) + Glycerol in the cytosol. isoheptadecanoyl-cardiolipin synthase (EC 2.7.8.-), encoded by APECO78_RS07935 or APECO78_RS10535.
- Glycerol + NAD+ => glycerone + H+ + NADH in the cytosol. Glycerol dehydrogenase (EC 1.1.1.6), encoded by (APECO78_RS06780 or WP_000374004.1 or APECO78_RS00515) or (APECO78_RS00515 or WP_000374004.1 or APECO78_RS06780).
- ATP + Glycerol => ADP + Glycerol 3-phosphate + H+ in the cytosol. Glycerol Kinase (EC 2.7.1.30), encoded by WP_000136782.1 or APECO78_RS00385.
- Dodecanoyl-ACP (n-C12:0ACP) + Glycerol 3-phosphate => 1-acyl-sn-glycerol 3-phosphate(2-) + acyl carrier protein in the cytosol. glycerol-3-phosphate acyltransferase (C12:0) (EC 2.3.1.15), encoded by (WP_001272796.1 or APECO78_RS01090) or (APECO78_RS19895 and APECO78_RS09810).
- 1-acyl-sn-glycerol 3-phosphate(2-) + Dodecanoyl-ACP (n-C12:0ACP) => acyl carrier protein + 1,2-didodecanoyl-sn-glycerol 3-phosphate in the cytosol. 1-tetradecanoyl-sn-glycerol 3-phosphate O-acyltransferase (n-C12:0) (EC 2.3.1.51), encoded by WP_000965712.1 or APECO78_RS19645.
- CTP + H+ + 1,2-didodecanoyl-sn-glycerol 3-phosphate => CDP-1,2-didodecanoylglycerol + Diphosphate in the cytosol. CDP-diacylglycerol synthetase (n-C12:0) (EC 2.7.7.41), encoded by APECO78_RS11220 or APECO78_RS04455 or WP_000922446.1.
- CDP-1,2-didodecanoylglycerol + H2O => CMP + 2 H+ + 1,2-didodecanoyl-sn-glycerol 3-phosphate in the cytosol. CDP-Diacylglycerol pyrophostatase (n-C12:0) (EC 3.6.1.26), encoded by APECO78_RS00345.
- CDP-1,2-didodecanoylglycerol + Glycerol 3-phosphate => CMP + H+ + Phosphatidylglycerophosphate (didodecanoyl, n-C12:0) in the cytosol. Phosphatidylglycerol synthase (n-C12:0) (EC 2.7.8.5), encoded by WP_001160187.1 or APECO78_RS13875 or APECO78_RS11215.
- H2O + Phosphatidylglycerophosphate (didodecanoyl, n-C12:0) => Phosphatidylglycerol (didodecanoyl, n-C12:0) + phosphate in the cytosol. phosphatidylglycerol phosphate phosphatase (n-C14:0) (EC 3.1.3.27), encoded by (APECO78_RS05805 or WP_000154044.1) or (APECO78_RS10705 or WP_001256538.1).
- CDP-1,2-didodecanoylglycerol + L-serine => CMP + H+ + phosphatidylserine (didodecanoyl, n-C12:0) in the cytosol. Phosphatidylserine syntase (n-C12:0) (EC 2.7.8.8), encoded by APECO78_RS17360.
- H+ + phosphatidylserine (didodecanoyl, n-C12:0) => CO2 + phosphatidylethanolamine (didodecanoyl, n-C12:0) in the cytosol. Phosphatidylserine decarboxylase (n-C12:0) (EC 4.1.1.65), encoded by APECO78_RS01805.
- 1-acyl-sn-glycerol 3-phosphate(2-) + H2O => laurate + Glycerol 3-phosphate + H+ in the cytosol. Lysophospholipase L1 (2-acylglycerophosphotidate, n-C12:0) (EC 3.1.1.5), encoded by WP_000487654.1 or APECO78_RS23880.
- Glycerol 3-phosphate + Myristoyl-ACP (n-C14:0ACP) => 1-tetradecanoyl-sn-glycerol 3-phosphate + acyl carrier protein in the cytosol. glycerol-3-phosphate acyltransferase (C14:0) (EC 2.3.1.15), encoded by (APECO78_RS01090 or WP_001272796.1) or (APECO78_RS19895 and APECO78_RS09810).
- 1-tetradecanoyl-sn-glycerol 3-phosphate + Myristoyl-ACP (n-C14:0ACP) => acyl carrier protein + 1,2-ditetradecanoyl-sn-glycerol 3-phosphate in the cytosol. 1-tetradecanoyl-sn-glycerol 3-phosphate O-acyltransferase (n-C14:0) (EC 2.3.1.51), encoded by APECO78_RS19645 or WP_000965712.1.
- 1-tetradecanoyl-sn-glycerol 3-phosphate + H2O => Glycerol 3-phosphate + H+ + tetradecanoate (n-C14:0) in the cytosol. Lysophospholipase L1 (2-acylglycerophosphotidate, n-C14:0) (EC 3.1.1.5), encoded by APECO78_RS23880 or WP_000487654.1.
- Glycerol 3-phosphate + cis-tetradec-7-enoyl-[acyl-carrier protein] (n-C14:1) => 1-tetradec-7-enoyl-sn-glycerol 3-phosphate + acyl carrier protein in the cytosol. glycerol-3-phosphate acyltransferase (C14:1) (EC 2.3.1.15), encoded by (WP_001272796.1 or APECO78_RS01090) or (APECO78_RS19895 and APECO78_RS09810).
- 1-tetradec-7-enoyl-sn-glycerol 3-phosphate + cis-tetradec-7-enoyl-[acyl-carrier protein] (n-C14:1) => acyl carrier protein + 1,2-ditetradec-7-enoyl-sn-glycerol 3-phosphate in the cytosol. 1-tetradec-7-enoyl-sn-glycerol 3-phosphate O-acyltransferase (n-C14:1) (EC 2.3.1.51), encoded by WP_000965712.1 or APECO78_RS19645.
- CTP + H+ + 1,2-ditetradec-7-enoyl-sn-glycerol 3-phosphate => CDP-1,2-ditetradec-7-enoylglycerol + Diphosphate in the cytosol. CDP-diacylglycerol synthetase (n-C14:1) (EC 2.7.7.41), encoded by APECO78_RS11220 or APECO78_RS04455 or WP_000922446.1.
- CDP-1,2-ditetradec-7-enoylglycerol + H2O => CMP + 2 H+ + 1,2-ditetradec-7-enoyl-sn-glycerol 3-phosphate in the cytosol. CDP-Diacylglycerol pyrophostatase (n-C14:1) (EC 3.6.1.26), encoded by APECO78_RS00345.
- CDP-1,2-ditetradec-7-enoylglycerol + Glycerol 3-phosphate => CMP + H+ + Phosphatidylglycerophosphate (ditetradec-7-enoyl, n-C14:1) in the cytosol. Phosphatidylglycerol synthase (n-C14:1) (EC 2.7.8.5), encoded by APECO78_RS13875 or APECO78_RS11215 or WP_001160187.1.
- H2O + Phosphatidylglycerophosphate (ditetradec-7-enoyl, n-C14:1) => Phosphatidylglycerol (ditetradec-7-enoyl, n-C14:1) + phosphate in the cytosol. phosphatidylglycerol phosphate phosphatase (n-C14:1) (EC 3.1.3.27), encoded by (APECO78_RS05805 or WP_000154044.1) or (WP_001256538.1 or APECO78_RS10705).
- CDP-1,2-ditetradec-7-enoylglycerol + L-serine => CMP + H+ + phosphatidylserine (ditetradec-7-enoyl, n-C14:1) in the cytosol. Phosphatidylserine syntase (n-C14:1) (EC 2.7.8.8), encoded by APECO78_RS17360.
- H+ + phosphatidylserine (ditetradec-7-enoyl, n-C14:1) => CO2 + phosphatidylethanolamine (ditetradec-7-enoyl, n-C14:1) in the cytosol. Phosphatidylserine decarboxylase (n-C14:1) (EC 4.1.1.65), encoded by APECO78_RS01805.
- 1-tetradec-7-enoyl-sn-glycerol 3-phosphate + H2O => Glycerol 3-phosphate + H+ + tetradecenoate (n-C14:1) in the cytosol. Lysophospholipase L1 (2-acylglycerophosphotidate, n-C14:1) (EC 3.1.1.5), encoded by APECO78_RS23880 or WP_000487654.1.
- Glycerol 3-phosphate + Palmitoyl-ACP (n-C16:0ACP) => 1-hexadecanoyl-sn-glycerol 3-phosphate + acyl carrier protein in the cytosol. glycerol-3-phosphate acyltransferase (C16:0) (EC 2.3.1.15), encoded by (WP_001272796.1 or APECO78_RS01090) or (APECO78_RS19895 and APECO78_RS09810).
- 1-hexadecanoyl-sn-glycerol 3-phosphate + Palmitoyl-CoA (n-C16:0CoA) => CoA + 1,2-dihexadecanoyl-sn-glycerol 3-phosphate in the cytosol. palmitoyl-1-acylglycerol-3-phosphate O-acyltransferase (EC 2.3.1.51), encoded by WP_000965712.1 or APECO78_RS19645.
- CTP + H+ + 1,2-dihexadecanoyl-sn-glycerol 3-phosphate => CDP-1,2-dihexadecanoylglycerol + Diphosphate in the cytosol. CDP-diacylglycerol synthetase (n-C16:0) (EC 2.7.7.41), encoded by APECO78_RS04455 or WP_000922446.1 or APECO78_RS11220.
- CDP-1,2-dihexadecanoylglycerol + H2O => CMP + 2 H+ + 1,2-dihexadecanoyl-sn-glycerol 3-phosphate in the cytosol. CDP-Diacylglycerol pyrophostatase (n-C16:0) (EC 3.6.1.26), encoded by APECO78_RS00345.
- CDP-1,2-dihexadecanoylglycerol + Glycerol 3-phosphate => CMP + H+ + Phosphatidylglycerophosphate (dihexadecanoyl, n-C16:0) in the cytosol. Phosphatidylglycerol synthase (n-C16:0) (EC 2.7.8.5), encoded by WP_001160187.1 or APECO78_RS13875 or APECO78_RS11215.
- H2O + Phosphatidylglycerophosphate (dihexadecanoyl, n-C16:0) => Phosphatidylglycerol (dihexadecanoyl, n-C16:0) + phosphate in the cytosol. phosphatidylglycerol phosphate phosphatase (n-C16:0) (EC 3.1.3.27), encoded by (APECO78_RS05805 or WP_000154044.1) or (WP_001256538.1 or APECO78_RS10705).
- CDP-1,2-dihexadecanoylglycerol + L-serine => CMP + H+ + phosphatidylserine (dihexadecanoyl, n-C16:0) in the cytosol. Phosphatidylserine syntase (n-C16:0) (EC 2.7.8.8), encoded by APECO78_RS17360.
- H+ + phosphatidylserine (dihexadecanoyl, n-C16:0) => CO2 + phosphatidylethanolamine (dihexadecanoyl, n-C16:0) in the cytosol. Phosphatidylserine decarboxylase (n-C16:0) (EC 4.1.1.65), encoded by APECO78_RS01805.
- 1-hexadecanoyl-sn-glycerol 3-phosphate + Palmitoyl-ACP (n-C16:0ACP) => acyl carrier protein + 1,2-dihexadecanoyl-sn-glycerol 3-phosphate in the cytosol. 1-hexadecanoyl-sn-glycerol 3-phosphate O-acyltransferase (n-C16:0) (EC 2.3.1.51), encoded by WP_000965712.1 or APECO78_RS19645.
- 1-hexadecanoyl-sn-glycerol 3-phosphate + H2O => Glycerol 3-phosphate + H+ + Hexadecanoate (n-C16:0) in the cytosol. Lysophospholipase L1 (2-acylglycerophosphotidate, n-C16:0) (EC 3.1.1.5), encoded by APECO78_RS23880 or WP_000487654.1.
- Glycerol 3-phosphate + cis-hexadec-9-enoyl-[acyl-carrier protein] (n-C16:1) => 1-hexadec-9-enoyl-sn-glycerol 3-phosphate + acyl carrier protein in the cytosol. glycerol-3-phosphate acyltransferase (C16:1) (EC 2.3.1.15), encoded by (WP_001272796.1 or APECO78_RS01090) or (APECO78_RS19895 and APECO78_RS09810).
- 1-hexadec-9-enoyl-sn-glycerol 3-phosphate + cis-hexadec-9-enoyl-[acyl-carrier protein] (n-C16:1) => acyl carrier protein + 1,2-dihexadec-9-enoyl-sn-glycerol 3-phosphate in the cytosol. 1-hexadec-7-enoyl-sn-glycerol 3-phosphate O-acyltransferase (n-C16:1) (EC 2.3.1.51), encoded by WP_000965712.1 or APECO78_RS19645.
- CTP + H+ + 1,2-dihexadec-9-enoyl-sn-glycerol 3-phosphate => CDP-1,2-dihexadec-9-enoylglycerol + Diphosphate in the cytosol. CDP-diacylglycerol synthetase (n-C16:1) (EC 2.7.7.41), encoded by WP_000922446.1 or APECO78_RS04455 or APECO78_RS11220.
- CDP-1,2-dihexadec-9-enoylglycerol + H2O => CMP + 2 H+ + 1,2-dihexadec-9-enoyl-sn-glycerol 3-phosphate in the cytosol. CDP-Diacylglycerol pyrophostatase (n-C16:1) (EC 3.6.1.26), encoded by APECO78_RS00345.
- CDP-1,2-dihexadec-9-enoylglycerol + Glycerol 3-phosphate => CMP + H+ + Phosphatidylglycerophosphate (dihexadec-9-enoyl, n-C16:1) in the cytosol. Phosphatidylglycerol synthase (n-C16:1) (EC 2.7.8.5), encoded by APECO78_RS13875 or APECO78_RS11215 or WP_001160187.1.
- H2O + Phosphatidylglycerophosphate (dihexadec-9-enoyl, n-C16:1) => Phosphatidylglycerol (dihexadec-9-enoyl, n-C16:1) + phosphate in the cytosol. phosphatidylglycerol phosphate phosphatase (n-C16:1) (EC 3.1.3.27), encoded by (WP_000154044.1 or APECO78_RS05805) or (WP_001256538.1 or APECO78_RS10705).
- CDP-1,2-dihexadec-9-enoylglycerol + L-serine => CMP + H+ + phosphatidylserine (dihexadec-9-enoyl, n-C16:1) in the cytosol. Phosphatidylserine syntase (n-C16:1) (EC 2.7.8.8), encoded by APECO78_RS17360.
- H+ + phosphatidylserine (dihexadec-9-enoyl, n-C16:1) => CO2 + phosphatidylethanolamine (dihexadec-9enoyl, n-C16:1) in the cytosol. Phosphatidylserine decarboxylase (n-C16:1) (EC 4.1.1.65), encoded by APECO78_RS01805.
- 1-hexadec-9-enoyl-sn-glycerol 3-phosphate + H2O => Glycerol 3-phosphate + H+ + Hexadecenoate (n-C16:1) in the cytosol. Lysophospholipase L1 (2-acylglycerophosphotidate, n-C16:1) (EC 3.1.1.5), encoded by WP_000487654.1 or APECO78_RS23880.
- Glycerol 3-phosphate + Octadecanoyl-ACP (n-C18:0ACP) => 1-octadecanoyl-sn-glycerol 3-phosphate + acyl carrier protein in the cytosol. glycerol-3-phosphate acyltransferase (C18:0) (EC 2.3.1.15), encoded by (APECO78_RS01090 or WP_001272796.1) or (APECO78_RS19895 and APECO78_RS09810).
- 1-octadecanoyl-sn-glycerol 3-phosphate + Stearoyl-CoA (n-C18:0CoA) => CoA + 1,2-dioctadecanoyl-sn-glycerol 3-phosphate in the cytosol. stearoyl-1-acylglycerol-3-phosphate O-acyltransferase (EC 2.3.1.51), encoded by WP_000965712.1 or APECO78_RS19645.
- CTP + H+ + 1,2-dioctadecanoyl-sn-glycerol 3-phosphate => CDP-1,2-dioctadecanoylglycerol + Diphosphate in the cytosol. CDP-diacylglycerol synthetase (n-C18:0) (EC 2.7.7.41), encoded by APECO78_RS11220 or WP_000922446.1 or APECO78_RS04455.
- CDP-1,2-dioctadecanoylglycerol + H2O => CMP + 2 H+ + 1,2-dioctadecanoyl-sn-glycerol 3-phosphate in the cytosol. CDP-Diacylglycerol pyrophostatase (n-C18:0) (EC 3.6.1.26), encoded by APECO78_RS00345.
- CDP-1,2-dioctadecanoylglycerol + Glycerol 3-phosphate => CMP + H+ + Phosphatidylglycerophosphate (dioctadecanoyl, n-C18:0) in the cytosol. Phosphatidylglycerol synthase (n-C18:0) (EC 2.7.8.5), encoded by APECO78_RS11215 or APECO78_RS13875 or WP_001160187.1.
- H2O + Phosphatidylglycerophosphate (dioctadecanoyl, n-C18:0) => Phosphatidylglycerol (dioctadecanoyl, n-C18:0) + phosphate in the cytosol. phosphatidylglycerol phosphate phosphatase (n-C18:0) (EC 3.1.3.27), encoded by (WP_000154044.1 or APECO78_RS05805) or (WP_001256538.1 or APECO78_RS10705).
- CDP-1,2-dioctadecanoylglycerol + L-serine => CMP + H+ + phosphatidylserine (dioctadecanoyl, n-C18:0) in the cytosol. Phosphatidylserine syntase (n-C18:0) (EC 2.7.8.8), encoded by APECO78_RS17360.
- H+ + phosphatidylserine (dioctadecanoyl, n-C18:0) => CO2 + phosphatidylethanolamine (dioctadecanoyl, n-C18:0) in the cytosol. Phosphatidylserine decarboxylase (n-C18:0) (EC 4.1.1.65), encoded by APECO78_RS01805.
- 1-octadecanoyl-sn-glycerol 3-phosphate + Octadecanoyl-ACP (n-C18:0ACP) => acyl carrier protein + 1,2-dioctadecanoyl-sn-glycerol 3-phosphate in the cytosol. 1-octadecanoyl-sn-glycerol 3-phosphate O-acyltransferase (n-C18:0) (EC 2.3.1.51), encoded by WP_000965712.1 or APECO78_RS19645.
- 1-octadecanoyl-sn-glycerol 3-phosphate + H2O => Glycerol 3-phosphate + H+ + octadecanoate (n-C18:0) in the cytosol. Lysophospholipase L1 (2-acylglycerophosphotidate, n-C18:0) (EC 3.1.1.5), encoded by WP_000487654.1 or APECO78_RS23880.
- Glycerol 3-phosphate + cis-octadec-11-enoyl-[acyl-carrier protein] (n-C18:1) => 1-octadec-11-enoyl-sn-glycerol 3-phosphate + acyl carrier protein in the cytosol. glycerol-3-phosphate acyltransferase (C18:1) (EC 2.3.1.15), encoded by (WP_001272796.1 or APECO78_RS01090) or (APECO78_RS09810 and APECO78_RS19895).
- 1-octadec-11-enoyl-sn-glycerol 3-phosphate + cis-octadec-11-enoyl-[acyl-carrier protein] (n-C18:1) => acyl carrier protein + 1,2-dioctadec-11-enoyl-sn-glycerol 3-phosphate in the cytosol. 1-octadec-7-enoyl-sn-glycerol 3-phosphate O-acyltransferase (n-C18:1) (EC 2.3.1.51), encoded by APECO78_RS19645 or WP_000965712.1.
- CTP + H+ + 1,2-dioctadec-11-enoyl-sn-glycerol 3-phosphate => CDP-1,2-dioctadec-11-enoylglycerol + Diphosphate in the cytosol. CDP-diacylglycerol synthetase (n-C18:1) (EC 2.7.7.41), encoded by APECO78_RS11220 or APECO78_RS04455 or WP_000922446.1.
- CDP-1,2-dioctadec-11-enoylglycerol + H2O => CMP + 2 H+ + 1,2-dioctadec-11-enoyl-sn-glycerol 3-phosphate in the cytosol. CDP-Diacylglycerol pyrophostatase (n-C18:1) (EC 3.6.1.26), encoded by APECO78_RS00345.
- CDP-1,2-dioctadec-11-enoylglycerol + Glycerol 3-phosphate => CMP + H+ + Phosphatidylglycerophosphate (dioctadec-11-enoyl, n-C18:1) in the cytosol. Phosphatidylglycerol synthase (n-C18:1) (EC 2.7.8.5), encoded by WP_001160187.1 or APECO78_RS13875 or APECO78_RS11215.
- H2O + Phosphatidylglycerophosphate (dioctadec-11-enoyl, n-C18:1) => Phosphatidylglycerol (dioctadec-11-enoyl, n-C18:1) + phosphate in the cytosol. phosphatidylglycerol phosphate phosphatase (n-C18:1) (EC 3.1.3.27), encoded by (APECO78_RS05805 or WP_000154044.1) or (APECO78_RS10705 or WP_001256538.1).
- CDP-1,2-dioctadec-11-enoylglycerol + L-serine => CMP + H+ + phosphatidylserine (dioctadec-11-enoyl, n-C18:1) in the cytosol. Phosphatidylserine syntase (n-C18:1) (EC 2.7.8.8), encoded by APECO78_RS17360.
- H+ + phosphatidylserine (dioctadec-11-enoyl, n-C18:1) => CO2 + phosphatidylethanolamine (dioctadec-11-enoyl, n-C18:1) in the cytosol. Phosphatidylserine decarboxylase (n-C18:1) (EC 4.1.1.65), encoded by APECO78_RS01805.
- 1-octadec-11-enoyl-sn-glycerol 3-phosphate + H2O => Glycerol 3-phosphate + H+ + octadecenoate (n-C18:1) in the cytosol. Lysophospholipase L1 (2-acylglycerophosphotidate, n-C18:1) (EC 3.1.1.5), encoded by APECO78_RS23880 or WP_000487654.1.
- fa4coa,Anteiso-C15:0 CoA Anteisopentadecanoyl-CoA + Glycerol 3-phosphate + H+ => 1-anteisopentadecanoyl-sn-glycerol 3-phosphate (12-methyl-tetradecanoyl, anteiso-C15) + CoA in the cytosol. anteisopentadecanoyl-glycerol-3-phosphate O-acyltransferase (EC 2.3.1.15), encoded by (APECO78_RS01090 or WP_001272796.1) or (APECO78_RS09810 and APECO78_RS19895).
- 1-anteisopentadecanoyl-sn-glycerol 3-phosphate (12-methyl-tetradecanoyl, anteiso-C15) + fa4coa,Anteiso-C15:0 CoA Anteisopentadecanoyl-CoA => CoA + H+ + 1,2-dianteisopentadecanoyl-sn-glycerol 3-phosphate (12-methyl-tetradecanoyl, anteiso-C15) in the cytosol. anteisopentadecanoyl-1-acylglycerol-3-phosphate O-acyltransferase (EC 2.3.1.51), encoded by WP_000965712.1 or APECO78_RS19645.
- CTP + H+ + 1,2-dianteisopentadecanoyl-sn-glycerol 3-phosphate (12-methyl-tetradecanoyl, anteiso-C15) => CDP-1,2-dianteisopentadecanoylglycerol (12-methyl-tetradecanoyl, anteiso-C15) + Diphosphate in the cytosol. anteisopentadecanoyl-phosphatidate cytidylyltransferase (EC 2.7.7.41), encoded by APECO78_RS04455 or WP_000922446.1 or APECO78_RS11220.
- CDP-1,2-dianteisopentadecanoylglycerol (12-methyl-tetradecanoyl, anteiso-C15) + Glycerol 3-phosphate => CMP + H+ + Phosphatidylglycerophosphate (12-methyl-tetradecanoyl, anteiso-C15) in the cytosol. anteisopentadecanoyl-CDPdiacylglycerolsn-glycerol-3-phosphate 3-phosphatidyltransferase (EC 2.7.8.5), encoded by WP_001160187.1 or APECO78_RS11215 or APECO78_RS13875.
- H2O + Phosphatidylglycerophosphate (12-methyl-tetradecanoyl, anteiso-C15) => Phosphatidylglycerol (12-methyl-tetradecanoyl, anteiso-C15) + phosphate in the cytosol. anteisopentadecanoyl-Phosphatidylglycerophosphate phosphohydrolase (EC 3.1.3.27), encoded by (APECO78_RS05805 or WP_000154044.1) or (WP_001256538.1 or APECO78_RS10705).
- CDP-1,2-dianteisopentadecanoylglycerol (12-methyl-tetradecanoyl, anteiso-C15) + L-serine => CMP + H+ + Phosphatidylserine (12-methyl-tetradecanoyl, anteiso-C15) in the cytosol. anteisopentadecanoyl-CDPdiacylglycerol-serine O-phosphatidyltransferase (EC 2.7.8.8), encoded by APECO78_RS17360.
- H+ + Phosphatidylserine (12-methyl-tetradecanoyl, anteiso-C15) => CO2 + Phosphatidylethanolamine (12-methyl-tetradecanoyl, anteiso-C15) in the cytosol. anteisopentadecanoyl-phosphatidylserine decarboxylase (EC 4.1.1.65), encoded by APECO78_RS01805.
- fa12coa,Anteiso-C17:0 CoA Anteisoheptadecanoyl-CoA + Glycerol 3-phosphate => 1-anteisoheptadecanoyl-sn-glycerol 3-phosphate (14-methyl-hexadecanoyl, anteiso-C17) + CoA in the cytosol. anteisoheptadecanoyl-glycerol-3-phosphate O-acyltransferase (EC 2.3.1.15), encoded by (APECO78_RS01090 or WP_001272796.1) or (APECO78_RS09810 and APECO78_RS19895).
- 1-anteisoheptadecanoyl-sn-glycerol 3-phosphate (14-methyl-hexadecanoyl, anteiso-C17) + fa12coa,Anteiso-C17:0 CoA Anteisoheptadecanoyl-CoA => CoA + 1,2-dianteisoheptadecanoyl-sn-glycerol 3-phosphate (14-methyl-hexadecanoyl, anteiso-C17) in the cytosol. anteisoheptadecanoyl-1-acylglycerol-3-phosphate O-acyltransferase (EC 2.3.1.51), encoded by APECO78_RS19645 or WP_000965712.1.
- CTP + H+ + 1,2-dianteisoheptadecanoyl-sn-glycerol 3-phosphate (14-methyl-hexadecanoyl, anteiso-C17) => CDP-1,2-dianteisoheptadecanoylglycerol (14-methyl-hexadecanoyl, anteiso-C17) + Diphosphate in the cytosol. anteisoheptadecanoyl-phosphatidate cytidylyltransferase (EC 2.7.7.41), encoded by APECO78_RS11220 or APECO78_RS04455 or WP_000922446.1.
- CDP-1,2-dianteisoheptadecanoylglycerol (14-methyl-hexadecanoyl, anteiso-C17) + Glycerol 3-phosphate => CMP + H+ + Phosphatidylglycerophosphate (14-methyl-hexadecanoyl, anteiso-C17) in the cytosol. anteisoheptadecanoyl-CDPdiacylglycerolsn-glycerol-3-phosphate 3-phosphatidyltransferase (EC 2.7.8.5), encoded by WP_001160187.1 or APECO78_RS13875 or APECO78_RS11215.
- H2O + Phosphatidylglycerophosphate (14-methyl-hexadecanoyl, anteiso-C17) => Phosphatidylglycerol (14-methyl-hexadecanoyl, anteiso-C17) + phosphate in the cytosol. anteisoheptadecanoyl-Phosphatidylglycerophosphate phosphohydrolase (EC 3.1.3.27), encoded by (APECO78_RS05805 or WP_000154044.1) or (WP_001256538.1 or APECO78_RS10705).
- CDP-1,2-dianteisoheptadecanoylglycerol (14-methyl-hexadecanoyl, anteiso-C17) + L-serine => CMP + H+ + Phosphatidylserine (14-methyl-hexadecanoyl, anteiso-C17) in the cytosol. anteisoheptadecanoyl-CDPdiacylglycerol-serine O-phosphatidyltransferase (EC 2.7.8.8), encoded by APECO78_RS17360.
- H+ + Phosphatidylserine (14-methyl-hexadecanoyl, anteiso-C17) => CO2 + Phosphatidylethanolamine (14-methyl-hexadecanoyl, anteiso-C17) in the cytosol. anteisoheptadecanoyl-phosphatidylserine decarboxylase (EC 4.1.1.65), encoded by APECO78_RS01805.